iECSF_1327 (pascalaldo/bigg_models_data): Inorganic Ion Transport and Metabolism
Organism: an organism or community that the file does not name
118 reactions and 78 genes.

- H+ [extracellular space] + silver [cytosol] => silver [extracellular space] + H+ [cytosol]. silver transport out via proton antiport, encoded by ECSF_0502 and ECSF_0503 and ECSF_0504 and ECSF_0505.
- 2 Aerobactin + Flavin adenine dinucleotide reduced => Flavin adenine dinucleotide oxidized + 2 aerobactin minus Fe3 + 2 Fe2+ + 2 H+ in the cytosol. aerobactin reductase, no gene assigned.
- aerobactin minus Fe3 [cytosol] + H+ [periplasm] => H+ [cytosol] + aerobactin minus Fe3 [periplasm]. aerobactin secretion (to periplasm), no gene assigned.
- Fe2+ [cytosol] + H+ [periplasm] => H+ [cytosol] + Fe2+ [periplasm]. iron (Fe+2) transport out via proton antiport (periplasm), encoded by ECSF_3775.
- H2O [cytosol] + ATP [cytosol] + Fe2+ [periplasm] => ADP [cytosol] + Phosphate [cytosol] + H+ [cytosol] + Fe2+ [cytosol]. iron (II) transport via ABC system (periplasm), encoded by ECSF_3231.
- Fe2+ [periplasm] + H+ [periplasm] => Fe2+ [cytosol] + H+ [cytosol]. iron (II) transport in via proton symport (periplasm), encoded by ECSF_2261.
- Fe2+ [periplasm] => Fe2+ [cytosol]. iron (+2) transport in via permease (no H+), encoded by ECSF_2884.
- O2 + 4 Fe2+ + 4 H+ => 2 H2O + 4 Fe3+ in the periplasm. ferroxidase (EC 1.16.3.1), encoded by ECSF_0136.
- H2O [cytosol] + Fe3+ [periplasm] + ATP [cytosol] => Fe3+ [cytosol] + Phosphate [cytosol] + H+ [cytosol] + ADP [cytosol]. iron (III) transport via ABC system (periplasm to cytoplasm) (EC 3.6.3.30), no gene assigned.
- 2 Aerobactin + Reduced FMN => FMN + 2 aerobactin minus Fe3 + 2 Fe2+ + 2 H+ in the cytosol. aerobactin reductase, no gene assigned.
- Reduced riboflavin + 2 Aerobactin => 2 aerobactin minus Fe3 + Riboflavin + 2 Fe2+ + 2 H+ in the cytosol. aerobactin reductase, no gene assigned.
- aerobactin minus Fe3 + Fe3+ => Aerobactin in the extracellular space. aerobactin Fe-loading reaction (spontaneous), spontaneous (no gene).
- Calcium [cytosol] + H+ [periplasm] => Calcium [periplasm] + H+ [cytosol]. calcium (Ca+2) transport out via proton antiport (periplasm), encoded by ECSF_1193.
- Calcium [cytosol] + Sodium [periplasm] <=> Sodium [cytosol] + Calcium [periplasm]. calcium / sodium antiporter (1:1), encoded by ECSF_3028.
- 2 Chloride [periplasm] + H+ [cytosol] => 2 Chloride [cytosol] + H+ [periplasm]. chloride transport out via proton antiport (2:1) (periplasm), encoded by ECSF_0172 or ECSF_1452.
- 2 coprogen + Flavin adenine dinucleotide reduced => Flavin adenine dinucleotide oxidized + 2 H+ + 2 coprogen unloaded (no Fe(III)) + 2 Fe2+ in the cytosol. coprogen(Fe(III)) reductase, no gene assigned.
- coprogen unloaded (no Fe(III)) [cytosol] + H+ [periplasm] => coprogen unloaded (no Fe(III)) [periplasm] + H+ [cytosol]. coprogen unloaded secretion, no gene assigned.
- coprogen unloaded (no Fe(III)) [periplasm] + H+ [periplasm] => H+ [cytosol] + coprogen unloaded (no Fe(III)) [extracellular space]. coprogen unloaded secretion (extracellular), no gene assigned.
- coprogen unloaded (no Fe(III)) + Fe3+ => coprogen in the extracellular space. coprogen Fe-loading reaction (spontaneaous), spontaneous (no gene).
- 2 coprogen + Reduced FMN => 2 coprogen unloaded (no Fe(III)) + FMN + 2 Fe2+ + 2 H+ in the cytosol. coprogen(Fe(III)) reductase, no gene assigned.
- Reduced riboflavin + 2 coprogen => 2 coprogen unloaded (no Fe(III)) + Riboflavin + 2 Fe2+ + 2 H+ in the cytosol. coprogen(Fe(III)) reductase, no gene assigned.
- H2O [cytosol] + Cu+ [cytosol] + ATP [cytosol] => Cu+ [periplasm] + ADP [cytosol] + Phosphate [cytosol] + H+ [cytosol]. Copper (Cu +1) ABC transporter (periplasm) (EC 3.6.3.54), encoded by ECSF_0447.
- 4 Cu+ + O2 + 4 H+ => 2 H2O + 4 Cu2+ in the periplasm. Cuprous Oxidase (Cu+1) (EC 1.16.3), encoded by ECSF_0136.
- Cu2+ [periplasm] => Cu2+ [cytosol]. copper transport in via permease (no H+), encoded by ECSF_2884.
- Cu2+ [cytosol] + H2O [cytosol] + ATP [cytosol] => ADP [cytosol] + Phosphate [cytosol] + H+ [cytosol] + Cu2+ [periplasm]. Copper (Cu+2) ABC transporter (periplasm) (EC 3.6.3, 3.6.3.4), encoded by ECSF_3288.
- Hydrogen cyanide + Thiosulfate => Sulfite + Thiocyanate + H+ in the periplasm. Cyanide sulfurtransferase (periplasmic) (EC 2.8.1.1), encoded by ECSF_1289.
- O2 + Reduced FMN + Isethionic acid => H2O + FMN + Glycolaldehyde + Sulfite + H+ in the cytosol. FMNH2-dependent monooxygenase (EC 1.14.14.5), encoded by ECSF_0856.
- O2 + Reduced FMN + methanesulfonate => H2O + FMN + Formaldehyde + Sulfite + H+ in the cytosol. FMNH2-dependent monooxygenase (methanesulfonate) (EC 1.14.14.34, 1.14.14.5, 1.14.14.), encoded by ECSF_0856.
- O2 + ethanesulfonate + Reduced FMN => H+ + H2O + FMN + Sulfite + Acetaldehyde in the cytosol. FMNH2-dependent monooxygenase (ethanesulfonate), encoded by ECSF_0856.
- O2 + butanesulfonate + Reduced FMN => Butanal + Sulfite + FMN + H2O + H+ in the cytosol. FMNH2-dependent monooxygenase (butanesulfonate) (EC 1.14.14.5), encoded by ECSF_0856.
- O2 + sulfoacetate + Reduced FMN => Glyoxylate + H2O + FMN + Sulfite + H+ in the cytosol. FMNH2-dependent monooxygenase (sulfoacetate), encoded by ECSF_0856.
- H2O [cytosol] + ATP [cytosol] + ferric 2,3-dihydroxybenzoylserine [periplasm] => ferric 2,3-dihydroxybenzoylserine [cytosol] + ADP [cytosol] + Phosphate [cytosol] + H+ [cytosol]. ferric 2,3-dihydroxybenzoylserine transport via ABC system (periplasm), encoded by ECSF_0533 and ECSF_0529 and ECSF_0531 and ECSF_0530.
- ferric 2,3-dihydroxybenzoylserine => Fe3+ + 2,3-dihydroxybenzoylserine in the cytosol. release of Fe(III) from ferric 2,3-dihydroxybenzoylserine, no gene assigned.
- H2O [cytosol] + Fe(III)hydroxamate [periplasm] + ATP [cytosol] => ADP [cytosol] + Fe(III)hydroxamate [cytosol] + Phosphate [cytosol] + H+ [cytosol]. ferric-dicitrate transport via ABC system (periplasm), encoded by ECSF_0170 and ECSF_0168 and ECSF_0169.
- 2 Fe(III)hydroxamate + Flavin adenine dinucleotide reduced => 2 Fe(III)hydoxamate, unloaded + Flavin adenine dinucleotide oxidized + 2 Fe2+ + 2 H+ in the cytosol. Fe(III)hydroxamate reductase, no gene assigned.
- H+ [periplasm] + Fe(III)hydoxamate, unloaded [cytosol] => Fe(III)hydoxamate, unloaded [periplasm] + H+ [cytosol]. Fe(III)hydroxamate unloaded secretion, no gene assigned.
- Fe(III)hydoxamate, unloaded [periplasm] + H+ [periplasm] => H+ [cytosol] + Fe(III)hydoxamate, unloaded [extracellular space]. Fe(III)hydroxamate unloaded secretion (extracellular), no gene assigned.
- Fe(III)hydoxamate, unloaded + Fe3+ => Fe(III)hydroxamate in the extracellular space. Fe(III) hydroxamate Fe-loading reaction (spontaneaous), spontaneous (no gene).
- 2 Fe(III)hydroxamate + Reduced FMN => 2 Fe(III)hydoxamate, unloaded + FMN + 2 Fe2+ + 2 H+ in the cytosol. Fe(III)hydroxamate reductase, no gene assigned.
- Reduced riboflavin + 2 Fe(III)hydroxamate => 2 Fe(III)hydoxamate, unloaded + Riboflavin + 2 Fe2+ + 2 H+ in the cytosol. Fe(III)hydroxamate reductase, no gene assigned.
- H2O [cytosol] + ATP [cytosol] + Ferrichrome [periplasm] => ADP [cytosol] + Ferrichrome [cytosol] + Phosphate [cytosol] + H+ [cytosol]. ferrichrome transport via ABC system (periplasm) (EC 3.6.3.34), encoded by ECSF_0170 and ECSF_0168 and ECSF_0169.
- 2 Ferrichrome + Flavin adenine dinucleotide reduced => Flavin adenine dinucleotide oxidized + 2 Ferrichrome minus Fe(III) + 2 Fe2+ + 2 H+ in the cytosol. Ferrichrome reductase, no gene assigned.
- Ferrichrome minus Fe(III) [cytosol] + H+ [periplasm] => H+ [cytosol] + Ferrichrome minus Fe(III) [periplasm]. ferrichrome (minus Fe) secretion (to periplasm), no gene assigned.
- H+ [periplasm] + Ferrichrome minus Fe(III) [periplasm] => Ferrichrome minus Fe(III) [extracellular space] + H+ [cytosol]. ferrichrome (minus Fe) secretion (to extracellular), no gene assigned.
- Ferrichrome minus Fe(III) + Fe3+ => Ferrichrome in the extracellular space. ferrichrome Fe(III)-loading reaction (spontaneous), spontaneous (no gene).
- 2 Ferrichrome + Reduced FMN => FMN + 2 Ferrichrome minus Fe(III) + 2 Fe2+ + 2 H+ in the cytosol. Ferrichrome reductase, no gene assigned.
- Reduced riboflavin + 2 Ferrichrome => Riboflavin + 2 Ferrichrome minus Fe(III) + 2 Fe2+ + 2 H+ in the cytosol. Ferrichrome reductase, no gene assigned.
- H2O [cytosol] + ATP [cytosol] + Fe-enterobactin [periplasm] => ADP [cytosol] + Phosphate [cytosol] + H+ [cytosol] + Fe-enterobactin [cytosol]. Fe-enterobactin transport via ABC system (periplasm) (EC 3.6.3.34), encoded by ECSF_0533 and ECSF_0529 and ECSF_0531 and ECSF_0530.
- 3 H2O + Fe-enterobactin => 3 2,3-dihydroxybenzoylserine + 3 H+ + Fe3+ in the cytosol. Enterochelin Esterase (Fe containing), encoded by ECSF_0525.
- Flavin adenine dinucleotide reduced + 2 Fe-enterobactin => 2 Enterochelin + Flavin adenine dinucleotide oxidized + 2 Fe2+ + 2 H+ in the cytosol. Fe-enterobactin reduction (Fe(III)-unloading), no gene assigned.
- Enterochelin + 3 H2O => 3 2,3-dihydroxybenzoylserine + 3 H+ in the cytosol. Enterochelin Esterase (EC 3.1.1), encoded by ECSF_0525.
- H2O + Enterochelin => 2-3-dihydroxybenzoylserine trimer in the cytosol. enterobactin hydrolase, encoded by ECSF_0525.
- 2 Fe-enterobactin + Reduced FMN => 2 Enterochelin + FMN + 2 Fe2+ + 2 H+ in the cytosol. Fe-enterobactin reduction (Fe(III)-unloading), no gene assigned.
- Reduced riboflavin + 2 Fe-enterobactin => 2 Enterochelin + Riboflavin + 2 Fe2+ + 2 H+ in the cytosol. Fe-enterobactin reduction (Fe(III)-unloading), no gene assigned.
- Enterochelin [periplasm] + H+ [periplasm] => Enterochelin [extracellular space] + H+ [cytosol]. enterochelin transport (secretion periplasm), encoded by ECSF_2877.
- Enterochelin + Fe3+ => Fe-enterobactin in the extracellular space. enterobactin Fe(III) binding (spontaneous), spontaneous (no gene).
- H2O [cytosol] + ATP [cytosol] + ferroxamine [periplasm] => ADP [cytosol] + ferroxamine [cytosol] + Phosphate [cytosol] + H+ [cytosol]. ferroxamine transport via ABC system (periplasm), encoded by ECSF_0170 and ECSF_0168 and ECSF_0169.
- 2 ferroxamine + Flavin adenine dinucleotide reduced => Flavin adenine dinucleotide oxidized + 2 ferroxamine minus Fe(3) + 2 Fe2+ + 2 H+ in the cytosol. ferroxamine reductase, encoded by ECSF_4301.
- ferroxamine minus Fe(3) [cytosol] + H+ [periplasm] => ferroxamine minus Fe(3) [periplasm] + H+ [cytosol]. ferroxamine (minus Fe3) secretion (to periplasm), no gene assigned.
- ferroxamine minus Fe(3) [periplasm] + H+ [periplasm] => ferroxamine minus Fe(3) [extracellular space] + H+ [cytosol]. ferroxamine (minus Fe3) secretion (to extracellular), no gene assigned.
- ferroxamine minus Fe(3) + Fe3+ => ferroxamine in the extracellular space. ferroxamine Fe3-loading reaction (spontaneous), spontaneous (no gene).
- 2 ferroxamine + Reduced FMN => FMN + 2 ferroxamine minus Fe(3) + 2 Fe2+ + 2 H+ in the cytosol. ferroxamine reductase, encoded by ECSF_4301.
- Reduced riboflavin + 2 ferroxamine => Riboflavin + 2 ferroxamine minus Fe(3) + 2 Fe2+ + 2 H+ in the cytosol. ferroxamine reductase, encoded by ECSF_4301.
- 2 O2 + Hydrogen sulfide => Sulfate + 2 H+ in the cytosol. Hydrogen sulfide oxidation, no gene assigned.
- Hg2+ [cytosol] + H2O [cytosol] + ATP [cytosol] => ADP [cytosol] + H+ [cytosol] + Phosphate [cytosol] + Hg2+ [periplasm]. Mercury (Hg+2) ABC transporter (periplasm), encoded by ECSF_3288.
- Hg2+ [cytosol] + H+ [periplasm] => Hg2+ [periplasm] + H+ [cytosol]. mercury (Hg+2) transport out via proton antiport (periplasm), encoded by ECSF_3775.
- magnesium [periplasm] + 2 H+ [cytosol] <=> magnesium [cytosol] + 2 H+ [periplasm]. magnesium (Mg+2) transport in/out via proton antiport (periplasm), no gene assigned.
- magnesium [periplasm] => magnesium [cytosol]. magnesium (+2) transport in via diffusion, encoded by ECSF_3655.
- H2O [cytosol] + magnesium [periplasm] + ATP [cytosol] => ADP [cytosol] + magnesium [cytosol] + Phosphate [cytosol] + H+ [cytosol]. Magnesium (Mg+2) ABC transporter (ubtake, periplasm) (EC 3.6.3.2), encoded by ECSF_4131.
- H2O [cytosol] + Molybdate [periplasm] + ATP [cytosol] => H+ [cytosol] + Phosphate [cytosol] + ADP [cytosol] + Molybdate [cytosol]. molybdate transport via ABC system (periplasm) (EC 3.6.3.29), encoded by (ECSF_0689 and ECSF_0690 and ECSF_0691) or (ECSF_2285 and ECSF_2287 and ECSF_2286 and ECSF_3777) or (ECSF_2285 and ECSF_2288 and ECSF_2287 and ECSF_2286).
- Nitrous oxide [periplasm] <=> Nitrous oxide [cytosol]. nitrious oxide transport (diffusion), spontaneous (no gene).
- 2 Sodium [cytosol] + 3 H+ [periplasm] => 3 H+ [cytosol] + 2 Sodium [periplasm]. sodium proton antiporter (H:NA is 1.5) (periplasm), encoded by ECSF_1131.
- Sodium [cytosol] + 2 H+ [periplasm] => 2 H+ [cytosol] + Sodium [periplasm]. sodium proton antiporter (H:NA is 2) (periplasm), encoded by ECSF_0020.
- Sodium [cytosol] + H+ [periplasm] => H+ [cytosol] + Sodium [periplasm]. sodium transport out via proton antiport (cytoplasm to periplasm), encoded by ECSF_0767 or ECSF_1193.
- Ammonium [periplasm] <=> Ammonium [cytosol]. ammonia reversible transport (periplasm), encoded by ECSF_0412 (can also be spontaneous).
- Nitric oxide [periplasm] <=> Nitric oxide [cytosol]. NO transport (diffusion), spontaneous (no gene).
- O2 [periplasm] <=> O2 [cytosol]. o2 transport via diffusion (periplasm), spontaneous (no gene).
- Phosphate [periplasm] + H+ [periplasm] <=> Phosphate [cytosol] + H+ [cytosol]. phosphate reversible transport via symport (periplasm), encoded by ECSF_2818.
- Phosphate [periplasm] + H2O [cytosol] + ATP [cytosol] => ADP [cytosol] + 2 Phosphate [cytosol] + H+ [cytosol]. phosphate transport via ABC system (uptake, periplasm) (EC 3.6.3.27), encoded by ECSF_3574 and ECSF_3573 and ECSF_3575 and ECSF_3576.
- Selenate [periplasm] + 2 H+ [periplasm] => Selenate [cytosol] + 2 H+ [cytosol]. selenate transport via proton symport (periplasm), encoded by ECSF_2285 and ECSF_2288 and ECSF_2287 and ECSF_2286.
- Selenate + Menaquinol 8 => H2O + Menaquinone 8 + selenite in the cytosol. selenate reductase, encoded by ECSF_1446 and ECSF_1447 and ECSF_1449 and ECSF_1450.
- 2 H+ + selenite + 4 Reduced glutathione => 3 H2O + Oxidized glutathione + Selenodiglutathione in the cytosol. selenate glutathione reductase, no gene assigned.
- Nicotinamide adenine dinucleotide phosphate - reduced + H+ + Selenodiglutathione => Nicotinamide adenine dinucleotide phosphate + Glutathiolselenolate + Reduced glutathione in the cytosol. selenate glutathione reductase II, no gene assigned.
- Nicotinamide adenine dinucleotide phosphate - reduced + Glutathiolselenolate => Selenide + Nicotinamide adenine dinucleotide phosphate + Reduced glutathione in the cytosol. selenate glutathione reductase III, no gene assigned.
- arsenate + 2 Reduced glutathione => arsenite + H2O + Oxidized glutathione in the cytosol. arsenate reductase (EC 1.20.4.1), encoded by ECSF_3321 and ECSF_0963.
- H+ [periplasm] + selenite [periplasm] => selenite [cytosol] + H+ [cytosol]. selenite transport via proton symport (periplasm), encoded by ECSF_2285 and ECSF_2288 and ECSF_2287 and ECSF_2286.
- sulfur dioxide [periplasm] <=> sulfur dioxide [cytosol]. SO2 transport via diffusion (periplasm), spontaneous (no gene).
- Sulfate [periplasm] + H+ [periplasm] => Sulfate [cytosol] + H+ [cytosol]. sulfate transport in via proton symport (periplasm to cytoplasm), encoded by ECSF_1182.
- Sulfate [periplasm] + H2O [cytosol] + ATP [cytosol] => ADP [cytosol] + Phosphate [cytosol] + Sulfate [cytosol] + H+ [cytosol]. sulfate transport via ABC system (periplasm) (EC 3.6.3.25), encoded by (ECSF_2285 and ECSF_2288 and ECSF_2287 and ECSF_2286) or (ECSF_0689 and ECSF_0690 and ECSF_0691) or (ECSF_2285 and ECSF_2287 and ECSF_2286 and ECSF_3777).
- H2O [cytosol] + Thiosulfate [periplasm] + ATP [cytosol] => ADP [cytosol] + Phosphate [cytosol] + H+ [cytosol] + Thiosulfate [cytosol]. thiosulfate transport via ABC system (periplasm) (EC 3.6.3.25), encoded by (ECSF_2285 and ECSF_2288 and ECSF_2287 and ECSF_2286) or (ECSF_2285 and ECSF_2287 and ECSF_2286 and ECSF_3777).
- H2O [cytosol] + tungstate [periplasm] + ATP [cytosol] => ADP [cytosol] + Phosphate [cytosol] + tungstate [cytosol] + H+ [cytosol]. tungstate transport via ABC system (periplasm) (EC 3.6.3.55), encoded by ECSF_0689 and ECSF_0690 and ECSF_0691.
- Enterochelin [periplasm] + H+ [periplasm] => Enterochelin [extracellular space] + H+ [cytosol]. Enterobactin secretion, encoded by ECSF_2877.
- Salmochelin-S4 + Fe3+ => Salmochelin-S4-Fe-III in the extracellular space. Salmochelin S4 Fe III binding spontaneous, spontaneous (no gene).
- H2O [cytosol] + ATP [cytosol] + Salmochelin-S4-Fe-III [periplasm] => Salmochelin-S4-Fe-III [cytosol] + ADP [cytosol] + Phosphate [cytosol] + H+ [cytosol]. Salmochelin S4 Fe III transport via ABC system periplasm, encoded by ECSF_0533 and ECSF_0529 and ECSF_0531 and ECSF_0530.
- Fe3+ + Salmochelin-S2 => Salmochelin-S2-Fe-III in the extracellular space. Salmochelin s2 Fe III sequestration, spontaneous (no gene).
- H2O [cytosol] + Salmochelin-S2-Fe-III [periplasm] + ATP [cytosol] => ADP [cytosol] + Salmochelin-S2-Fe-III [cytosol] + Phosphate [cytosol] + H+ [cytosol]. Salmochelin s2 Fe III transport via ABC system periplasm, encoded by ECSF_0533 and ECSF_0529 and ECSF_0531 and ECSF_0530.
- Cadmium [cytosol] + H2O [cytosol] + ATP [cytosol] => Cadmium [periplasm] + Phosphate [cytosol] + ADP [cytosol] + H+ [cytosol]. Cadmium (Cd+2) ABC transporter (periplasm) (EC 3.6.3.3, 3.6.3.46), encoded by ECSF_3288.
- Cadmium [periplasm] => Cadmium [cytosol]. cadmium (+2) transport in via permease (no H+), encoded by ECSF_2884.
- Cadmium [cytosol] + H+ [periplasm] => Cadmium [periplasm] + H+ [cytosol]. cadmium (Cd+2) transport out via proton antiport (periplasm), encoded by ECSF_3775 or ECSF_0678.
- H2O [cytosol] + ATP [cytosol] + Co2+ [cytosol] => ADP [cytosol] + Phosphate [cytosol] + H+ [cytosol] + Co2+ [periplasm]. Cobalt (Co+2) ABC transporter (periplasm), encoded by ECSF_3288.
- Co2+ [periplasm] => Co2+ [cytosol]. cobalt transport in via permease (no H+), encoded by ECSF_2884 or ECSF_3655.
- H+ [periplasm] + Co2+ [cytosol] => H+ [cytosol] + Co2+ [periplasm]. cobalt (Co+2) transport out via proton antiport (periplasm), encoded by ECSF_0678 or ECSF_3775.
- H2O [cytosol] + potassium [periplasm] + ATP [cytosol] => potassium [cytosol] + ADP [cytosol] + H+ [cytosol] + Phosphate [cytosol]. Potassium ABC transporter (periplasm) (EC 3.6.3.10, 3.6.3.12), encoded by ECSF_0633 and ECSF_0632 and ECSF_0631.
- potassium [cytosol] + H+ [periplasm] => potassium [periplasm] + H+ [cytosol]. potassium transport out via proton antiport (periplasm), encoded by ECSF_1193 or ECSF_0767 or ECSF_3177 or ECSF_0052.
- potassium [periplasm] + H+ [periplasm] => potassium [cytosol] + H+ [cytosol]. potassium transport in via proton symport (periplasm), encoded by (ECSF_1279 and ECSF_3114 and ECSF_3706) or ECSF_1231 or ECSF_3595.
- Mn2+ [cytosol] + H+ [periplasm] => Mn2+ [periplasm] + H+ [cytosol]. manganese (Mn+2) transport out via proton antiport (periplasm), encoded by ECSF_3775 or ECSF_0678.
- Mn2+ [periplasm] => Mn2+ [cytosol]. manganese transport in via permease (no H+), encoded by ECSF_2884.
- Mn2+ [periplasm] + H2O [cytosol] + ATP [cytosol] => ADP [cytosol] + Phosphate [cytosol] + Mn2+ [cytosol] + H+ [cytosol]. Manganese Mn2 transport via ABC system periplasm (EC 3.6.3.35), encoded by ECSF_1100 and ECSF_1099 and ECSF_1098 and ECSF_1327.
- H2O [cytosol] + ATP [cytosol] + nickel [cytosol] => ADP [cytosol] + nickel [periplasm] + Phosphate [cytosol] + H+ [cytosol]. Nickle (Ni+2) ABC transporter (periplasm) (EC 3.6.3.24), encoded by ECSF_3288.
- nickel [periplasm] => nickel [cytosol]. nickel (+2) transport in via permease (no H+), encoded by ECSF_3655.
- nickel [cytosol] + H+ [periplasm] => nickel [periplasm] + H+ [cytosol]. nickle (Ni+2) transport out via proton antiport (periplasm), encoded by ECSF_3775 or ECSF_0678.
- H2O [cytosol] + nickel [periplasm] + ATP [cytosol] => ADP [cytosol] + nickel [cytosol] + Phosphate [cytosol] + H+ [cytosol]. nickel transport via ABC system (uptake, periplasm) (EC 3.6.3.24), encoded by (ECSF_3295 and ECSF_3296 and ECSF_3297 and ECSF_3298 and ECSF_3299) or ECSF_4131.
- Nitrite [periplasm] + H+ [periplasm] <=> Nitrite [cytosol] + H+ [cytosol]. nitrite transport in via proton symport, reversible (periplasm), encoded by ECSF_3194 or ECSF_1201.
- Nitrite [cytosol] + Nitrate [periplasm] => Nitrate [cytosol] + Nitrite [periplasm]. nitrate transport in via nitrite antiport (periplasm), encoded by ECSF_1201.
- H2O [cytosol] + Zinc [cytosol] + ATP [cytosol] => ADP [cytosol] + H+ [cytosol] + Phosphate [cytosol] + Zinc [periplasm]. Zinc (Zn+2) ABC transporter, efflux (periplasm) (EC 3.6.3.5), encoded by ECSF_3288.
- Zinc [periplasm] => Zinc [cytosol]. zinc transport in via permease (no H+), encoded by ECSF_2884.
- Zinc [cytosol] + H+ [periplasm] => H+ [cytosol] + Zinc [periplasm]. zinc (Zn+2) transport out via proton antiport (periplasm), encoded by ECSF_3775 or ECSF_0678.
- H2O [cytosol] + ATP [cytosol] + Zinc [periplasm] => ADP [cytosol] + H+ [cytosol] + Zinc [cytosol] + Phosphate [cytosol]. zinc (Zn+2) transport via ABC system (periplasm) (EC 3.6.3.5), encoded by ECSF_1715 and ECSF_1717 and ECSF_1716.

Genes: ECSF_0502, ECSF_0503, ECSF_0504, ECSF_0505, ECSF_3321, ECSF_0963, ECSF_1193, ECSF_3028, ECSF_3288, ECSF_3775, ECSF_0678, ECSF_2884, ECSF_0172, ECSF_1452, ECSF_3655, ECSF_0136, ECSF_0447, ECSF_1289, ECSF_0525, ECSF_0856, ECSF_3231, ECSF_2261, ECSF_0533, ECSF_0529, ECSF_0531, ECSF_0530, ECSF_0170, ECSF_0168, ECSF_0169, ECSF_2877, ECSF_4301, ECSF_0633, ECSF_0632, ECSF_0631, ECSF_1279, ECSF_3114, ECSF_3706, ECSF_1231, ECSF_3595, ECSF_0767, ECSF_3177, ECSF_0052, ECSF_4131, ECSF_0689, ECSF_0690, ECSF_0691, ECSF_2285, ECSF_2287, ECSF_2286, ECSF_3777, ECSF_2288, ECSF_1131, ECSF_0020, ECSF_0412, ECSF_3295, ECSF_3296, ECSF_3297, ECSF_3298, ECSF_3299, ECSF_3194, ECSF_1201, ECSF_2818, ECSF_3574, ECSF_3573, ECSF_3575, ECSF_3576, ECSF_1446, ECSF_1447, ECSF_1449, ECSF_1450, ECSF_1182, ECSF_1715, ECSF_1717, ECSF_1716, ECSF_1100, ECSF_1099, ECSF_1098, ECSF_1327